Path2Models BMID000000140973: Pantothenate and CoA biosynthesis
Organism: Allochromatium vinosum (strain ATCC 17899 / DSM 180 / NBRC 103801 / D)
20 reactions and 27 genes.
The model assigns no subsystems; reactions are grouped by the KEGG pathway of their KEGG reaction, so a group may be only a fragment of its pathway. Arrows are two-way because the pipeline did not curate directions.

1. pyruvate:pyruvate acetaldehydetransferase (decarboxylating) (MNXR392_i), EC 2.2.1.6, 4.1.3.18
   H(+) + 2 pyruvate <-> CO(2) + 2-acetyllactate  (intracellular)
   Genes: Alvin_0948 or Alvin_0949 or MetaCyc_GCJK_963_MONOMER
   KEGG R00006, R00226

2. 2,3-Dihydroxy-3-methylbutanoate:NADP+ oxidoreductase (isomerizing) (MNXR3145_i), EC 1.1.1.86
   H(+) + 2-acetyllactate + NADPH <-> NADP(+) + 2,3-dihydroxy-3-methylbutanoate  (intracellular)
   Genes: Alvin_0950 or MetaCyc_GCJK_964_MONOMER
   KEGG R03051, R04439

3. 2,3-Dihydroxy-3-methylbutanoate hydro-lyase (MNXR1535_i), EC 4.2.1.9
   2,3-dihydroxy-3-methylbutanoate <-> H2O + 3-methyl-2-oxobutanoate  (intracellular)
   Genes: Alvin_1925 or MetaCyc_GCJK_1962_MONOMER
   KEGG R01209, R04441

4. L-Valine:2-oxoglutarate aminotransferase (MNXR32586_i), EC 2.6.1.42, 2.6.1.6
   3-methyl-2-oxobutanoate + L-glutamate <-> L-valine zwitterion + 2-oxoglutarate  (intracellular)
   Genes: Alvin_2102 or MetaCyc_GCJK_2145_MONOMER
   KEGG R01214

5. 5,10-Methylenetetrahydrofolate:3-methyl-2-oxobutanoate hydroxymethyltransferase (MNXR3626_i), EC 2.1.2.11
   (6R)-5,10-methylenetetrahydrofolate + H2O + 3-methyl-2-oxobutanoate <-> (6S)-5,6,7,8-tetrahydrofolate + 2-dehydropantoate  (intracellular)
   Genes: Alvin_2757 or MetaCyc_GCJK_2819_MONOMER
   KEGG R01226

6. (R)-Pantoate:NADP+ 2-oxidoreductase (MNXR1788_i), EC 1.1.1.169
   H(+) + NADPH + 2-dehydropantoate <-> NADP(+) + (R)-pantoate  (intracellular)
   Genes: Alvin_2715 or MetaCyc_GCJK_2776_MONOMER
   KEGG R02472

7. (R)-Pantoate:beta-alanine ligase (AMP-forming) (MNXR4088_i), EC 6.3.2.1
   H(+) + diphosphate(3-) + AMP + (R)-pantothenate <-> beta-alanine zwitterion + ATP + (R)-pantoate  (intracellular)
   Genes: Alvin_2756 or MetaCyc_GCJK_2818_MONOMER
   KEGG R02473

8. L-aspartate 1-carboxy-lyase (beta-alanine-forming) (MNXR855_i), EC 4.1.1.11, 4.1.1.15
   H(+) + L-aspartate(1-) <-> CO(2) + beta-alanine zwitterion  (intracellular)
   Genes: Alvin_2755 or MetaCyc_GCJK_2817_MONOMER
   KEGG R00489

9. Pantothenate amidohydrolase (MNXR6078_i), EC 3.5.1.22
   H2O + (R)-pantothenate <-> beta-alanine zwitterion + (R)-pantoate  (intracellular)
   Genes: Alvin_2756
   KEGG R02474

10. N-[(R)-4'-Phosphopantothenoyl]-L-cysteine carboxy-lyase (MNXR4382_i), EC 4.1.1.36
   H(+) + N-[(R)-4-phosphonatopantothenoyl]-L-cysteinate <-> CO(2) + D-pantetheine 4'-phosphate  (intracellular)
   Genes: Alvin_2992 or MetaCyc_GCJK_3057_MONOMER
   KEGG R03269

11. ATP:pantothenate 4'-phosphotransferase (MNXR5843_i), EC 2.7.1.33, 2.7.1.34
   H(+) + D-pantetheine 4'-phosphate + ADP <-> pantetheine + ATP  (intracellular)
   Genes: Alvin_0286
   KEGG R02971

12. ATP:pantetheine-4'-phosphate adenylyltransferase (MNXR4514_i), EC 2.7.7.3
   H(+) + ATP + D-pantetheine 4'-phosphate <-> diphosphate(3-) + 3'-dephospho-CoA(2-)  (intracellular)
   Genes: Alvin_2885 or MetaCyc_GCJK_2949_MONOMER
   KEGG R03035

13. ATP:dephospho-CoA 3'-phosphotransferase (MNXR1772_i), EC 2.7.1.24
   H(+) + CoA + ADP <-> ATP + 3'-dephospho-CoA(2-)  (intracellular)
   Genes: Alvin_0160 or MetaCyc_GCJK_166_MONOMER
   KEGG R00130

14. Dephospho-CoA nucleotidohydrolase (MNXR1773_i), EC 3.6.1.9
   H2O + 3'-dephospho-CoA(2-) <-> 2 H(+) + AMP + D-pantetheine 4'-phosphate  (intracellular)
   Genes: Alvin_2885
   KEGG R03036

15. [Acyl-carrier-protein] 4'-pantetheine-phosphohydrolase (MNXR35616_i), EC 3.1.4.14
   H2O + holo-[acyl-carrier protein] <-> apo-[acyl-carrier protein] + D-pantetheine 4'-phosphate  (intracellular)
   KEGG R01623

16. CoA:apo-[acyl-carrier-protein] pantetheinephosphotransferase (MNXR35618_i), EC 2.7.8.-, 2.7.8.7
   CoA + apo-[acyl-carrier protein] <-> adenosine 3',5'-bisphosphate + holo-[acyl-carrier protein]  (intracellular)
   Genes: Alvin_2121 or MetaCyc_GCJK_2164_MONOMER
   KEGG R01625

17. (R)-4'-Phosphopantothenate:L-cysteine ligase (MNXR4401_i), EC 6.3.2.5
   H(+) + diphosphate(3-) + AMP + N-[(R)-4-phosphonatopantothenoyl]-L-cysteinate <-> ATP + (R)-4'-phosphopantothenate + L-cysteine zwitterion  (intracellular)
   Genes: Alvin_2992
   KEGG R04230

18. (R)-4'-Phosphopantothenate:L-cysteine ligase (MNXR4400_i), EC 6.3.2.5
   (R)-4'-phosphopantothenate + L-cysteine zwitterion + CTP(3-) <-> H(+) + diphosphate(3-) + CMP + N-[(R)-4-phosphonatopantothenoyl]-L-cysteinate  (intracellular)
   Genes: Alvin_2992 or MetaCyc_GCJK_3057_MONOMER
   KEGG R04231

19. ATP:pantothenate 4'-phosphotransferase (MNXR15661_i), EC 2.7.1.33
   H(+) + N-[(R)-4-phosphonatopantothenoyl]-L-cysteinate + ADP <-> ATP + N-[(R)-pantothenoyl]-L-cysteinate  (intracellular)
   Genes: Alvin_0286
   KEGG R04391

20. ATP:pantothenate 4'-phosphotransferase (MNXR4362_i), EC 2.7.1.33
   H(+) + (R)-4'-phosphopantothenate + ADP <-> ATP + (R)-pantothenate  (intracellular)
   Genes: Alvin_0286 or MetaCyc_GCJK_293_MONOMER
   KEGG R03018

Genes: Alvin_2102, MetaCyc_GCJK_2145_MONOMER, Alvin_1925, MetaCyc_GCJK_1962_MONOMER, Alvin_0948, Alvin_0949, MetaCyc_GCJK_963_MONOMER, Alvin_2756, MetaCyc_GCJK_2818_MONOMER, Alvin_2755, MetaCyc_GCJK_2817_MONOMER, Alvin_0160, MetaCyc_GCJK_166_MONOMER, Alvin_0286, Alvin_2992, MetaCyc_GCJK_3057_MONOMER, MetaCyc_GCJK_293_MONOMER, Alvin_2715, MetaCyc_GCJK_2776_MONOMER, Alvin_2757, MetaCyc_GCJK_2819_MONOMER, Alvin_0950, MetaCyc_GCJK_964_MONOMER, Alvin_2885, MetaCyc_GCJK_2949_MONOMER, Alvin_2121, MetaCyc_GCJK_2164_MONOMER